Murein Recycling in an organism or community that the file does not name
Subsystem of SRR9274620.asm1 (Gibbons-Lab/2021_microbiome_course_data), a genome-scale metabolic model of an organism or community that the file does not name. It holds 22 reactions and 9 genes.
The model file names no subsystems; reactions are grouped by the subsystem or pathway that their identifiers have in BiGG, VMH, KEGG or MetaCyc, so a group may be only a fragment of its pathway.

- D-Alanyl-D-alanine + H2O → 2 D-Alanine in the cytosol. D-alanine-D-alanine dipeptidase (EC 3.4.13.22), encoded by k141_37_768. Rhea 20661, 20662; KEGG R07651; MetaNetX MNXR95675.
- L-alanine-L-glutamate + H2O → L-Alanine + L-Glutamate in the cytosol. L-alanyl-gamma-L-glutamate peptidase (EC 3.4.13.18), no gene assigned. Rhea 29335, 29336; MetaNetX MNXR101011.
- H2O + Two disacharide linked murein units, tripeptide crosslinked tetrapeptide (A2pm->D-ala) (middle of chain) → Two linked disacharide tetrapeptide and tripeptide murein units (uncrosslinked, middle of chain) in the periplasm. Murein D,D-endopeptidase (murein3px4p) (periplasm), no gene assigned. MetaNetX MNXR101435.
- Two linked disacharide tetrapeptide and tripeptide murein units (uncrosslinked, middle of chain) → N-Acetyl-D-glucosamine(anhydrous)N-Acetylmuramyl-tripeptide + N-Acetyl-D-glucosamine(anhydrous)N-Acetylmuramyl-tetrapeptide in the periplasm. Murein lytic transglycosylase (murein4p3p) (periplasm), no gene assigned. MetaNetX MNXR143246.
- N-Acetyl-D-glucosamine(anhydrous)N-Acetylmuramyl-tripeptide + H2O → L-alanine-D-glutamate-meso-2,6-diaminoheptanedioate + N-Acetyl-D-glucosamine(anhydrous)N-Acetylmuramic acid in the periplasm. N-Acetyl-D-glucosamine(anhydrous)N-Acetylmuramyl-tripeptide amidase (periplasm), no gene assigned. MetaNetX MNXR95543.
- L-alanine-D-glutamate-meso-2,6-diaminoheptanedioate [periplasm] + ATP [cytosol] + H2O [cytosol] → L-alanine-D-glutamate-meso-2,6-diaminoheptanedioate [cytosol] + ADP [cytosol] + H+ [cytosol] + Phosphate [cytosol]. Tripeptide (LalaDgluMdap) transport via ABC system (periplasm), encoded by k141_34_183 or (k141_34_183 and k141_34_214 and k141_37_474) or (k141_34_183 and k141_37_474 and k141_37_476) or (k141_34_214 and k141_34_216 and k141_37_474) or (k141_37_473 and k141_37_474 and k141_37_476). MetaNetX MNXR94970.
- L-alanine-D-glutamate-meso-2,6-diaminoheptanedioate + ATP + UDP-N-acetylmuramate → ADP + H+ + Phosphate + UDP-N-acetylmuramoyl-L-alanyl-D-gamma-glutamyl-meso-2,6-diaminopimelate in the cytosol. UDP-N-acetylmuramate:L-alanyl-gamma-D-glutamyl-meso-diaminopimelate ligase, encoded by k141_34_175. MetaNetX MNXR143440.
- N-Acetyl-D-glucosamine(anhydrous)N-Acetylmuramic acid [periplasm] + H+ [periplasm] → N-Acetyl-D-glucosamine(anhydrous)N-Acetylmuramic acid [cytosol] + H+ [cytosol]. GlcNAc-anhMurNAc transport in via proton symport (periplasm), no gene assigned. MetaNetX MNXR95555.
- N-Acetyl-D-glucosamine(anhydrous)N-Acetylmuramic acid + H2O → N-Acetyl-D-glucosamine + 1,6-anhydrous-N-Acetylmuramate in the cytosol. N-Acetyl-D-glucosamine(anhydrous)N-Acetylmuramyl beta -1,4-N-acetylglucosaminidase, encoded by k141_3_18. MetaNetX MNXR95550.
- N-Acetyl-D-glucosamine + ATP → N-Acetyl-D-glucosamine 6-phosphate + ADP + H+ in the cytosol. N-acetylglucosamine kinase (EC 2.7.1.59), no gene assigned. Rhea 17417, 17418; KEGG R01201; MetaNetX MNXR95249.
- 1,6-anhydrous-N-Acetylmuramate + ATP + H2O → N-acetylmuramate 6-phosphate + ADP + H+ in the cytosol. 1,6-anhydrous-N-Acetylmuramate kinase, no gene assigned. MetaNetX MNXR95840.
- N-Acetyl-D-glucosamine(anhydrous)N-Acetylmuramyl-tripeptide [periplasm] + H+ [periplasm] → N-Acetyl-D-glucosamine(anhydrous)N-Acetylmuramyl-tripeptide [cytosol] + H+ [cytosol]. GlcNAc-anhMurNAc tripeptide transport in via proton symport (periplasm), no gene assigned. MetaNetX MNXR95545.
- N-Acetyl-D-glucosamine(anhydrous)N-Acetylmuramyl-tripeptide + H2O → N-Acetyl-D-glucosamine + 1,6-anhydrous-N-Acetylmuramyl-tripeptide in the cytosol. N-Acetyl-D-glucosamine(anhydrous)N-Acetylmuramyl-tripeptide beta -1,4-N-acetylglucosaminidase, encoded by k141_3_18. MetaNetX MNXR95544.
- 1,6-anhydrous-N-Acetylmuramyl-tripeptide + H2O → L-alanine-D-glutamate-meso-2,6-diaminoheptanedioate + 1,6-anhydrous-N-Acetylmuramate in the cytosol. Anhydrous-N-Acetylmuramyl-tripeptide amidase, no gene assigned. MetaNetX MNXR95792.
- N-Acetyl-D-glucosamine(anhydrous)N-Acetylmuramyl-tetrapeptide + H2O → L-alanine-D-glutamate-meso-2,6-diaminoheptanedioate-D-alanine + N-Acetyl-D-glucosamine(anhydrous)N-Acetylmuramic acid in the periplasm. N-Acetyl-D-glucosamine(anhydrous)N-Acetylmuramyl-tetrapeptide amidase (periplasm), no gene assigned. MetaNetX MNXR95546.
- L-alanine-D-glutamate-meso-2,6-diaminoheptanedioate-D-alanine [periplasm] + ATP [cytosol] + H2O [cytosol] → L-alanine-D-glutamate-meso-2,6-diaminoheptanedioate-D-alanine [cytosol] + ADP [cytosol] + H+ [cytosol] + Phosphate [cytosol]. Tetrapeptide (LalaDgluMdapDala) transport via ABC system (periplasm), encoded by k141_34_183 or (k141_34_183 and k141_34_214 and k141_37_474) or (k141_34_183 and k141_37_474 and k141_37_476) or (k141_34_214 and k141_34_216 and k141_37_474) or (k141_37_473 and k141_37_474 and k141_37_476). MetaNetX MNXR95050.
- L-alanine-D-glutamate-meso-2,6-diaminoheptanedioate-D-alanine + ATP + UDP-N-acetylmuramate → ADP + H+ + Phosphate + UDP-N-acetylmuramoyl-L-alanyl-D-gamma-glutamyl-meso-2,6-diaminopimelate-D-alanine in the cytosol. UDP-N-acetylmuramate:L-alanyl-gamma-D-glutamyl-meso-diaminopimelate-D-alanine ligase, encoded by k141_34_175. MetaNetX MNXR143441.
- H2O + UDP-N-acetylmuramoyl-L-alanyl-D-gamma-glutamyl-meso-2,6-diaminopimelate-D-alanine → D-Alanine + UDP-N-acetylmuramoyl-L-alanyl-D-gamma-glutamyl-meso-2,6-diaminopimelate in the cytosol. UDP-N-acetylmuramoyl-L-alanyl-D-gamma-glutamyl-meso-2,6-diaminopimelate-D-alanine L,D-carboxypeptidase, no gene assigned. MetaNetX MNXR105116.
- N-Acetyl-D-glucosamine(anhydrous)N-Acetylmuramyl-tetrapeptide [periplasm] + H+ [periplasm] → N-Acetyl-D-glucosamine(anhydrous)N-Acetylmuramyl-tetrapeptide [cytosol] + H+ [cytosol]. GlcNAc-anhMurNAc tetrapeptide transport in via proton symport (periplasm), no gene assigned. MetaNetX MNXR95549.
- N-Acetyl-D-glucosamine(anhydrous)N-Acetylmuramyl-tetrapeptide + H2O → N-Acetyl-D-glucosamine + 1,6-anhydrous-N-Acetylmuramyl-tetrapeptide in the cytosol. N-Acetyl-D-glucosamine(anhydrous)N-Acetylmuramyl-tetrapeptide beta -1,4-N-acetylglucosaminidase, encoded by k141_3_18. MetaNetX MNXR95548.
- 1,6-anhydrous-N-Acetylmuramyl-tetrapeptide + H2O → L-alanine-D-glutamate-meso-2,6-diaminoheptanedioate-D-alanine + 1,6-anhydrous-N-Acetylmuramate in the cytosol. Anhydrous-N-Acetylmuramyl-tetrapeptide amidase, no gene assigned. MetaNetX MNXR95793.
- H2O + Two disacharide linked murein units, pentapeptide corsslinked tripeptide (A2pm->A2pm) (middle of chain) → Two linked disacharide pentapeptide and tripeptide murein units (uncrosslinked, middle of chain) in the periplasm. Murein L,D-endopeptidase (murein5px3p) (periplasm), no gene assigned. MetaNetX MNXR143243.

Genes: k141_34_183, k141_34_214, k141_37_474, k141_37_476, k141_34_216, k141_37_473, k141_3_18, k141_37_768, k141_34_175